Pathway: Folate biosynthesis - Rickettsia massiliae AZT80
KEGG pathway rmi00790
Organism: Rickettsia massiliae AZT80 (Prokaryotes > Bacteria > Alphaproteobacteria > Rickettsia)
Projected from a reference pathway through KEGG orthologs, so not all of it need apply to this organism.
Class: Metabolism > Metabolism of cofactors and vitamins

PreQ1 biosynthesis, GTP => 7-Aminomethyl-7-deazaguanine (module M00988, complete in this genome):
1. GTP => Formamidopyrimidine nucleoside triphosphate. GTP + H2O <=> Formamidopyrimidine nucleoside triphosphate (R00428, EC 3.5.4.16). Catalysed by GTP cyclohydrolase IA: folE (RMB_05390).
2. Formamidopyrimidine nucleoside triphosphate => 2,5-Diaminopyrimidine nucleoside triphosphate. Formamidopyrimidine nucleoside triphosphate + H2O <=> 2,5-Diaminopyrimidine nucleoside triphosphate + Formate (R05046, EC 3.5.4.16). Catalysed by GTP cyclohydrolase IA: folE.
3. 2,5-Diaminopyrimidine nucleoside triphosphate <=> 2,5-Diamino-6-(5'-triphosphoryl-3',4'-trihydroxy-2'-oxopentyl)-amino-4-oxopyrimidine (R05048, EC 3.5.4.16). Catalysed by GTP cyclohydrolase IA: folE.
4. 2,5-Diamino-6-(5'-triphosphoryl-3',4'-trihydroxy-2'-oxopentyl)-amino-4-oxopyrimidine => 7,8-Dihydroneopterin 3'-triphosphate. 7,8-Dihydroneopterin 3'-triphosphate + H2O <=> 2,5-Diamino-6-(5'-triphosphoryl-3',4'-trihydroxy-2'-oxopentyl)-amino-4-oxopyrimidine (R04639, EC 3.5.4.16). Catalysed by GTP cyclohydrolase IA: folE.
5. 7,8-Dihydroneopterin 3'-triphosphate => 6-Carboxy-5,6,7,8-tetrahydropterin. 7,8-Dihydroneopterin 3'-triphosphate + H2O <=> 6-Carboxy-5,6,7,8-tetrahydropterin + Acetaldehyde + Triphosphate (R09959, EC 4.1.2.50). Catalysed by 6-pyruvoyltetrahydropterin/6-carboxytetrahydropterin synthase: RMB_01295.
6. 6-Carboxy-5,6,7,8-tetrahydropterin => 7-Carboxy-7-carbaguanine. 6-Carboxy-5,6,7,8-tetrahydropterin <=> 7-Carboxy-7-carbaguanine + Ammonia (R10002, EC 4.3.99.3). Catalysed by 7-carboxy-7-deazaguanine synthase: RMB_03310.
7. 7-Carboxy-7-carbaguanine => 7-Cyano-7-carbaguanine. 2 ATP + Ammonia + 7-Carboxy-7-carbaguanine <=> 2 AMP + 2 Diphosphate + 7-Cyano-7-carbaguanine (R09978, EC 6.3.4.20). Catalysed by 7-cyano-7-deazaguanine synthase: RMB_02565.
8. 7-Cyano-7-carbaguanine => 7-Aminomethyl-7-carbaguanine. 7-Aminomethyl-7-carbaguanine + 2 NADP+ <=> 7-Cyano-7-carbaguanine + 2 NADPH + 2 H+ (R07605, EC 1.7.1.13). Catalysed by 7-cyano-7-deazaguanine reductase: queF (RMB_00635).

Further reactions:
7,8-Dihydroneopterin => 6-(Hydroxymethyl)-7,8-dihydropterin. 7,8-Dihydroneopterin <=> Glycolaldehyde + 6-(Hydroxymethyl)-7,8-dihydropterin (R03504, EC 4.1.2.25). Catalysed by 7,8-dihydroneopterin aldolase/epimerase/oxygenase: RMB_00400.
Dihydropteroate => Dihydrofolate. ATP + Dihydropteroate + L-Glutamate <=> ADP + Orthophosphate + Dihydrofolate (R02237, EC 6.3.2.12, 6.3.2.17). Catalysed by dihydrofolate synthase / folylpolyglutamate synthase: RMB_04600.
7,8-Dihydroneopterin 3'-triphosphate => 6-Pyruvoyltetrahydropterin. 7,8-Dihydroneopterin 3'-triphosphate <=> 6-Pyruvoyltetrahydropterin + Triphosphate (R04286, EC 4.2.3.12). Catalysed by 6-pyruvoyltetrahydropterin/6-carboxytetrahydropterin synthase: RMB_01295.
7,8-Dihydroneopterin => 7,8-Dihydroxanthopterin. 7,8-Dihydroneopterin + Oxygen <=> 7,8-Dihydroxanthopterin + Formate + Glycolaldehyde (R11037, EC 1.13.11.81). Catalysed by 7,8-dihydroneopterin aldolase/epimerase/oxygenase: RMB_00400.
7,8-Dihydroneopterin <=> 7,8-Dihydromonapterin (R11073, EC 5.1.99.8). Catalysed by 7,8-dihydroneopterin aldolase/epimerase/oxygenase: RMB_00400.
Tetrahydrofolate <=> THF-L-glutamate. ATP + Tetrahydrofolate + L-Glutamate <=> ADP + Orthophosphate + THF-L-glutamate (R00942, EC 6.3.2.17). Catalysed by dihydrofolate synthase / folylpolyglutamate synthase: RMB_04600.
4a-Hydroxytetrahydrobiopterin => Dihydrobiopterin. 4a-Hydroxytetrahydrobiopterin <=> Dihydrobiopterin + H2O (R04734, EC 4.2.1.96). Catalysed by 4a-hydroxytetrahydrobiopterin dehydratase: RMB_06570.
THF-polyglutamate <=> THF-polyglutamate. ATP + THF-polyglutamate(n) + L-Glutamate <=> ADP + Orthophosphate + THF-polyglutamate(n+1) (R04241, EC 6.3.2.17). Catalysed by dihydrofolate synthase / folylpolyglutamate synthase: RMB_04600.

Modules complete in this genome:
PreQ1 biosynthesis, GTP => 7-Aminomethyl-7-deazaguanine (M00988)
